Biosynthesis of cofactors - Arsenophonus endosymbiont of Aleurodicus dispersus
KEGG pathway aen01240
Organism: Arsenophonus endosymbiont of Aleurodicus dispersus (Prokaryotes > Bacteria > Enterobacteria > Arsenophonus)
Projected from a reference pathway through KEGG orthologs, so not all of it need apply to this organism.
Only part of this genome's gene assignments is listed here.
Class: Pathway map

Lipoic acid biosynthesis, plants and bacteria, octanoyl-ACP => dihydrolipoyl-E2/H (module M00881, complete in this genome):
1) Octanoyl-[acp] => [Lipoyl-carrier protein E2]-N6-octanoyl-L-lysine. Octanoyl-[acp] + Lipoyl-carrier protein E2 <=> [Lipoyl-carrier protein E2]-N6-octanoyl-L-lysine + Acyl-carrier protein (R12427, EC 2.3.1.181). Catalysed by lipoyl(octanoyl) transferase: lipB (ARADI_0188).
2) [Lipoyl-carrier protein E2]-N6-octanoyl-L-lysine => Enzyme N6-(dihydrolipoyl)lysine. [Lipoyl-carrier protein E2]-N6-octanoyl-L-lysine + [Fe-S] cluster scaffold protein carrying a [4Fe-4S]2+ cluster + 2 S-Adenosyl-L-methionine + 2 Reduced [2Fe-2S] ferredoxin + 8 H+ <=> Enzyme N6-(dihydrolipoyl)lysine + [Fe-S] cluster scaffold protein + 2 Hydrogen sulfide + 4 Fe2+ + 2 L-Methionine + 2 5'-Deoxyadenosine + 2 Oxidized [2Fe-2S] ferredoxin (R12423, EC 2.8.1.8). Catalysed by lipoyl synthase: lipA (ARADI_0187).
3) From the substrate of step 1: Octanoyl-[acp] => [Glycine cleavage system H]-N6-octanoyl-L-lysine. Octanoyl-[acp] + Glycine cleavage system H <=> [Glycine cleavage system H]-N6-octanoyl-L-lysine + Acyl-carrier protein (R12428, EC 2.3.1.181). Catalysed by lipoyl(octanoyl) transferase: lipB.
4) [Glycine cleavage system H]-N6-octanoyl-L-lysine => Dihydrolipoylprotein. [Glycine cleavage system H]-N6-octanoyl-L-lysine + [Fe-S] cluster scaffold protein carrying a [4Fe-4S]2+ cluster + 2 S-Adenosyl-L-methionine + 2 Reduced [2Fe-2S] ferredoxin + 8 H+ <=> Dihydrolipoylprotein + [Fe-S] cluster scaffold protein + 2 Hydrogen sulfide + 4 Fe2+ + 2 L-Methionine + 2 5'-Deoxyadenosine + 2 Oxidized [2Fe-2S] ferredoxin (R12424, EC 2.8.1.8). Catalysed by lipoyl synthase: lipA.

Pimeloyl-ACP biosynthesis, BioC-BioH pathway, malonyl-ACP => pimeloyl-ACP (module M00572, partly present):
1) Malonyl-[acyl-carrier protein] => Malonyl-[acp] methyl ester. Reaction R09543.
2) Malonyl-[acp] methyl ester => 3-Ketoglutaryl-[acp] methyl ester. Malonyl-[acp] methyl ester + Malonyl-[acyl-carrier protein] <=> 3-Ketoglutaryl-[acp] methyl ester + CO2 + Acyl-carrier protein (R10115, EC 2.3.1.179, 2.3.1.41). Catalysed by 3-oxoacyl-[acyl-carrier-protein] synthase I: fabB (ARADI_0658); 3-oxoacyl-[acyl-carrier-protein] synthase II: fabF (ARADI_0577).
3) 3-Ketoglutaryl-[acp] methyl ester => 3-Hydroxyglutaryl-[acp] methyl ester. 3-Ketoglutaryl-[acp] methyl ester + NADPH + H+ <=> 3-Hydroxyglutaryl-[acp] methyl ester + NADP+ (R10116, EC 1.1.1.100). Catalysed by 3-oxoacyl-[acyl-carrier protein] reductase: fabG (ARADI_0579).
4) 3-Hydroxyglutaryl-[acp] methyl ester => Enoylglutaryl-[acp] methyl ester. 3-Hydroxyglutaryl-[acp] methyl ester <=> Enoylglutaryl-[acp] methyl ester + H2O (R10117, EC 4.2.1.59). Catalysed by 3-hydroxyacyl-[acyl-carrier-protein] dehydratase: fabZ (ARADI_0133).
5) Enoylglutaryl-[acp] methyl ester => Glutaryl-[acp] methyl ester. Enoylglutaryl-[acp] methyl ester + NADPH + H+ <=> Glutaryl-[acp] methyl ester + NADP+ (R10118, EC 1.3.1.10). Catalysed by enoyl-[acyl-carrier protein] reductase I: fabI (ARADI_0558).
6) Glutaryl-[acp] methyl ester => 3-Ketopimeloyl-[acp] methyl ester. Glutaryl-[acp] methyl ester + Malonyl-[acyl-carrier protein] <=> 3-Ketopimeloyl-[acp] methyl ester + CO2 + Acyl-carrier protein (R10119, EC 2.3.1.179, 2.3.1.41). Catalysed by 3-oxoacyl-[acyl-carrier-protein] synthase I: fabB; 3-oxoacyl-[acyl-carrier-protein] synthase II: fabF.
7) 3-Ketopimeloyl-[acp] methyl ester => 3-Hydroxypimeloyl-[acp] methyl ester. 3-Ketopimeloyl-[acp] methyl ester + NADPH + H+ <=> 3-Hydroxypimeloyl-[acp] methyl ester + NADP+ (R10120, EC 1.1.1.100). Catalysed by 3-oxoacyl-[acyl-carrier protein] reductase: fabG.
8) 3-Hydroxypimeloyl-[acp] methyl ester => Enoylpimeloyl-[acp] methyl ester. 3-Hydroxypimeloyl-[acp] methyl ester <=> Enoylpimeloyl-[acp] methyl ester + H2O (R10121, EC 4.2.1.59). Catalysed by 3-hydroxyacyl-[acyl-carrier-protein] dehydratase: fabZ.
9) Enoylpimeloyl-[acp] methyl ester => Pimeloyl-[acyl-carrier protein] methyl ester. Enoylpimeloyl-[acp] methyl ester + NADPH + H+ <=> Pimeloyl-[acyl-carrier protein] methyl ester + NADP+ (R10122, EC 1.3.1.10). Catalysed by enoyl-[acyl-carrier protein] reductase I: fabI.
10) Pimeloyl-[acyl-carrier protein] methyl ester => Pimeloyl-[acyl-carrier protein]. Reaction R09725.

Riboflavin biosynthesis, plants and bacteria, GTP => riboflavin/FMN/FAD (module M00125, partly present):
1) GTP => 2,5-Diamino-6-(5-phospho-D-ribosylamino)pyrimidin-4(3H)-one. GTP + 4 H2O <=> Formate + 2,5-Diamino-6-(5-phospho-D-ribosylamino)pyrimidin-4(3H)-one + 2 Orthophosphate (R00425, EC 3.5.4.25). Catalysed by GTP cyclohydrolase II: ribA (ARADI_0549).
2) 2,5-Diamino-6-(5-phospho-D-ribosylamino)pyrimidin-4(3H)-one => 5-Amino-6-(5'-phosphoribosylamino)uracil. 2,5-Diamino-6-(5-phospho-D-ribosylamino)pyrimidin-4(3H)-one + H2O <=> 5-Amino-6-(5'-phosphoribosylamino)uracil + Ammonia (R03459, EC 3.5.4.26). Catalysed by diaminohydroxyphosphoribosylaminopyrimidine deaminase / 5-amino-6-(5-phosphoribosylamino)uracil reductase: ribD (ARADI_0022).
3) 5-Amino-6-(5'-phosphoribosylamino)uracil => 5-Amino-6-(5'-phospho-D-ribitylamino)uracil. 5-Amino-6-(5'-phospho-D-ribitylamino)uracil + NADP+ <=> 5-Amino-6-(5'-phosphoribosylamino)uracil + NADPH + H+ (R03458, EC 1.1.1.193). Catalysed by diaminohydroxyphosphoribosylaminopyrimidine deaminase / 5-amino-6-(5-phosphoribosylamino)uracil reductase: ribD.
4) 5-Amino-6-(5'-phospho-D-ribitylamino)uracil => 5-Amino-6-(1-D-ribitylamino)uracil. 5-Amino-6-(5'-phospho-D-ribitylamino)uracil + H2O <=> 5-Amino-6-(1-D-ribitylamino)uracil + Orthophosphate (R07280, EC 3.1.3.104). Catalysed by FMN hydrolase / 5-amino-6-(5-phospho-D-ribitylamino)uracil phosphatase: yigB (ARADI_0500).
5) New starting compound: D-Ribulose 5-phosphate => L-3,4-Dihydroxybutan-2-one 4-phosphate. D-Ribulose 5-phosphate <=> L-3,4-Dihydroxybutan-2-one 4-phosphate + Formate (R07281, EC 4.1.99.12). Catalysed by 3,4-dihydroxy 2-butanone 4-phosphate synthase: ribB (ARADI_0050).
6) 5-Amino-6-(1-D-ribitylamino)uracil + L-3,4-Dihydroxybutan-2-one 4-phosphate => 6,7-Dimethyl-8-(D-ribityl)lumazine. 5-Amino-6-(1-D-ribitylamino)uracil + L-3,4-Dihydroxybutan-2-one 4-phosphate <=> 6,7-Dimethyl-8-(D-ribityl)lumazine + 2 H2O + Orthophosphate (R04457, EC 2.5.1.78). Catalysed by 6,7-dimethyl-8-ribityllumazine synthase: ribE (ARADI_0021).
7) 6,7-Dimethyl-8-(D-ribityl)lumazine => Riboflavin. 2 6,7-Dimethyl-8-(D-ribityl)lumazine <=> Riboflavin + 5-Amino-6-(1-D-ribitylamino)uracil (R00066, EC 2.5.1.9). Catalysed by riboflavin synthase: ribC (ARADI_0247).
8) Riboflavin => FMN. Reaction R00549.
9) FMN => FAD. Reaction R00161.

Pyridoxal phosphate biosynthesis, erythrose-4P => pyridoxal-P (module M00124, partly present):
1) D-Erythrose 4-phosphate <=> 4-Phospho-D-erythronate. Reaction R01825.
2) 4-Phospho-D-erythronate <=> 2-Oxo-3-hydroxy-4-phosphobutanoate. 4-Phospho-D-erythronate + NAD+ <=> 2-Oxo-3-hydroxy-4-phosphobutanoate + NADH + H+ (R04210, EC 1.1.1.290). Catalysed by erythronate-4-phosphate dehydrogenase: pdxB (ARADI_0341).
3) 2-Oxo-3-hydroxy-4-phosphobutanoate <=> O-Phospho-4-hydroxy-L-threonine. O-Phospho-4-hydroxy-L-threonine + 2-Oxoglutarate <=> 2-Oxo-3-hydroxy-4-phosphobutanoate + L-Glutamate (R05085, EC 2.6.1.52). Catalysed by phosphoserine aminotransferase: serC (ARADI_0366).
4) O-Phospho-4-hydroxy-L-threonine => 2-Amino-3-oxo-4-phosphonooxybutyrate. O-Phospho-4-hydroxy-L-threonine + NAD+ <=> 2-Amino-3-oxo-4-phosphonooxybutyrate + NADH + H+ (R05681, EC 1.1.1.262). Catalysed by 4-hydroxythreonine-4-phosphate dehydrogenase: pdxA (ARADI_0057).
5) 2-Amino-3-oxo-4-phosphonooxybutyrate => 3-Amino-2-oxopropyl phosphate. 2-Amino-3-oxo-4-phosphonooxybutyrate <=> 3-Amino-2-oxopropyl phosphate + CO2 (R07406, EC 1.1.1.262). Catalysed by 4-hydroxythreonine-4-phosphate dehydrogenase: pdxA.
6) 3-Amino-2-oxopropyl phosphate => Pyridoxine phosphate. 3-Amino-2-oxopropyl phosphate + 1-Deoxy-D-xylulose 5-phosphate <=> Pyridoxine phosphate + Orthophosphate + 2 H2O (R05838, EC 2.6.99.2). Catalysed by pyridoxine 5-phosphate synthase: pdxJ (ARADI_0402).
7) Pyridoxine phosphate => Pyridoxal phosphate. Pyridoxine phosphate + Oxygen <=> Hydrogen peroxide + Pyridoxal phosphate (R00278, EC 1.4.3.5). Catalysed by pyridoxamine 5'-phosphate oxidase: pdxH (ARADI_0263).

Thiamine biosynthesis, prokaryotes, AIR (+ DXP/tyrosine) => TMP/TPP (module M00127, partly present):
1) Sulfur-carrier protein => Adenylyl-[sulfur-carrier protein]. Sulfur-carrier protein + ATP <=> Adenylyl-[sulfur-carrier protein] + Diphosphate (R07459, EC 2.7.7.73). Catalysed by sulfur carrier protein ThiS adenylyltransferase: thiF (ARADI_0629).
2) Adenylyl-[sulfur-carrier protein] => Thiocarboxy-[sulfur-carrier protein]. [Enzyme]-S-sulfanylcysteine + Adenylyl-[sulfur-carrier protein] + Reduced acceptor <=> AMP + Thiocarboxy-[sulfur-carrier protein] + [Enzyme]-cysteine + Acceptor (R07461, EC 2.8.1.4). Catalysed by tRNA uracil 4-sulfurtransferase: thiI (ARADI_0015).
3) New starting compound: L-Tyrosine => Iminoglycine. Reaction R10246.
4) 1-Deoxy-D-xylulose 5-phosphate + Iminoglycine + Thiocarboxy-[sulfur-carrier protein] => 2-[(2R,5Z)-2-Carboxy-4-methylthiazol-5(2H)-ylidene]ethyl phosphate. 1-Deoxy-D-xylulose 5-phosphate + Iminoglycine + Thiocarboxy-[sulfur-carrier protein] <=> 2-[(2R,5Z)-2-Carboxy-4-methylthiazol-5(2H)-ylidene]ethyl phosphate + Sulfur-carrier protein + 2 H2O (R10247, EC 2.8.1.10). Catalysed by thiazole synthase: thiG (ARADI_0627).
5) 2-[(2R,5Z)-2-Carboxy-4-methylthiazol-5(2H)-ylidene]ethyl phosphate => 2-(2-Carboxy-4-methylthiazol-5-yl)ethyl phosphate. Reaction R09977.
6) New starting compound: Aminoimidazole ribotide => 4-Amino-2-methyl-5-(phosphooxymethyl)pyrimidine. Reaction R03472.
7) 4-Amino-2-methyl-5-(phosphooxymethyl)pyrimidine => 4-Amino-5-hydroxymethyl-2-methylpyrimidine diphosphate. ATP + 4-Amino-2-methyl-5-(phosphooxymethyl)pyrimidine <=> ADP + 4-Amino-5-hydroxymethyl-2-methylpyrimidine diphosphate (R04509, EC 2.7.4.7). Catalysed by hydroxymethylpyrimidine/phosphomethylpyrimidine kinase: thiD (ARADI_0294).
8) 4-Amino-5-hydroxymethyl-2-methylpyrimidine diphosphate + 2-(2-Carboxy-4-methylthiazol-5-yl)ethyl phosphate => Thiamin monophosphate. 4-Amino-5-hydroxymethyl-2-methylpyrimidine diphosphate + 2-(2-Carboxy-4-methylthiazol-5-yl)ethyl phosphate <=> Thiamin monophosphate + Diphosphate + CO2 (R10712, EC 2.5.1.3). Catalysed by thiamine-phosphate pyrophosphorylase: thiE (ARADI_0630).
9) Thiamin monophosphate => Thiamin diphosphate. Reaction R00617.

Pyrimidine ribonucleotide biosynthesis, UMP => UDP/UTP,CDP/CTP (module M00052, partly present):
1) UMP <=> UDP. ATP + UMP <=> ADP + UDP (R00158, EC 2.7.4.22). Catalysed by uridylate kinase: pyrH (ARADI_0142).
2) UDP <=> UTP. Reaction R00156.
3) UTP => CTP. ATP + UTP + Ammonia <=> ADP + Orthophosphate + CTP (R00571, EC 6.3.4.2). Catalysed by CTP synthase: pyrG (ARADI_0164). Alternatively: ATP + UTP + L-Glutamine + H2O <=> ADP + Orthophosphate + CTP + L-Glutamate (R00573, EC 6.3.4.2). Catalysed by CTP synthase: pyrG.
4) CTP <=> CDP. Reaction R00570.

C1-unit interconversion, prokaryotes (module M00140, partly present):
1) Tetrahydrofolate => 5,10-Methylenetetrahydrofolate. 5,10-Methylenetetrahydrofolate + Glycine + H2O <=> Tetrahydrofolate + L-Serine (R00945, EC 2.1.2.1). Catalysed by glycine hydroxymethyltransferase: glyA (ARADI_0371).
2) 5,10-Methylenetetrahydrofolate <=> 5,10-Methenyltetrahydrofolate. 5,10-Methylenetetrahydrofolate + NADP+ <=> 5,10-Methenyltetrahydrofolate + NADPH (R01220, EC 1.5.1.5). Catalysed by methylenetetrahydrofolate dehydrogenase (NADP+) / methenyltetrahydrofolate cyclohydrolase: folD (ARADI_0304).
3) 5,10-Methenyltetrahydrofolate <=> 10-Formyltetrahydrofolate. 5,10-Methenyltetrahydrofolate + H2O <=> 10-Formyltetrahydrofolate + H+ (R01655, EC 3.5.4.9). Catalysed by methylenetetrahydrofolate dehydrogenase (NADP+) / methenyltetrahydrofolate cyclohydrolase: folD.
4) 10-Formyltetrahydrofolate => Tetrahydrofolate. Reaction R00943.

Adenine ribonucleotide biosynthesis, IMP => ADP,ATP (module M00049, partly present):
1) IMP => N6-(1,2-Dicarboxyethyl)-AMP. GTP + IMP + L-Aspartate <=> GDP + Orthophosphate + N6-(1,2-Dicarboxyethyl)-AMP (R01135, EC 6.3.4.4). Catalysed by adenylosuccinate synthase: purA (ARADI_0482).
2) N6-(1,2-Dicarboxyethyl)-AMP => AMP. Reaction R01083.
3) AMP => ADP. ATP + AMP <=> 2 ADP (R00127, EC 2.7.4.3). Catalysed by adenylate kinase: adk (ARADI_0705).
4) ADP => ATP. Reaction R00331.

Further reactions:
- L-Glutamate => L-Glutamyl-tRNA(Glu). tRNA(Glu) + L-Glutamate + ATP <=> L-Glutamyl-tRNA(Glu) + Diphosphate + AMP (R05578, EC 6.1.1.17). Catalysed by glutamyl-tRNA synthetase: gltX (ARADI_0524).
- 7,8-Dihydroneopterin => 6-(Hydroxymethyl)-7,8-dihydropterin. 7,8-Dihydroneopterin <=> Glycolaldehyde + 6-(Hydroxymethyl)-7,8-dihydropterin (R03504, EC 4.1.2.25). Catalysed by 7,8-dihydroneopterin aldolase/epimerase/oxygenase: folB (ARADI_0112).
- 6-(Hydroxymethyl)-7,8-dihydropterin => Dihydropteroate. 6-(Hydroxymethyl)-7,8-dihydropterin + 4-Aminobenzoate <=> Dihydropteroate + H2O (R03066, EC 2.5.1.15). Catalysed by dihydropteroate synthase: folP (ARADI_0093).
- 6-Hydroxymethyl-7,8-dihydropterin diphosphate => Dihydropteroate. 6-Hydroxymethyl-7,8-dihydropterin diphosphate + 4-Aminobenzoate <=> Diphosphate + Dihydropteroate (R03067, EC 2.5.1.15). Catalysed by dihydropteroate synthase: folP.
- Dihydropteroate => Dihydrofolate. ATP + Dihydropteroate + L-Glutamate <=> ADP + Orthophosphate + Dihydrofolate (R02237, EC 6.3.2.12, 6.3.2.17). Catalysed by dihydrofolate synthase / folylpolyglutamate synthase: folC (ARADI_0336).
- 8-Amino-7-oxononanoate => 7,8-Diaminononanoate. S-Adenosyl-L-methionine + 8-Amino-7-oxononanoate <=> S-Adenosyl-4-methylthio-2-oxobutanoate + 7,8-Diaminononanoate (R03231, EC 2.6.1.62). Catalysed by adenosylmethionine---8-amino-7-oxononanoate aminotransferase: bioA (ARADI_0561).
- 7,8-Diaminononanoate => Dethiobiotin. ATP + 7,8-Diaminononanoate + CO2 <=> ADP + Orthophosphate + Dethiobiotin (R03182, EC 6.3.3.3). Catalysed by dethiobiotin synthetase: bioD1 (ARADI_0564).
- 8-Amino-7-(carboxyamino)nonanoate => Dethiobiotin. 8-Amino-7-(carboxyamino)nonanoate + ATP <=> Dethiobiotin + ADP + Orthophosphate (R12934, EC 6.3.3.3). Catalysed by dethiobiotin synthetase: bioD1.
- Chorismate => 4-Amino-4-deoxychorismate. Chorismate + L-Glutamine <=> 4-Amino-4-deoxychorismate + L-Glutamate (R01716, EC 2.6.1.85). Catalysed by para-aminobenzoate synthetase component II: pabA (ARADI_0200); para-aminobenzoate synthetase component I: pabB (ARADI_0226).
- 4-Amino-4-deoxychorismate => 4-Aminobenzoate. 4-Amino-4-deoxychorismate <=> 4-Aminobenzoate + Pyruvate (R05553, EC 4.1.3.38). Catalysed by 4-amino-4-deoxychorismate lyase: pabC (ARADI_0576).
- Heme => Heme O. Heme + H2O + trans,trans-Farnesyl diphosphate <=> Heme O + Diphosphate (R07411, EC 2.5.1.141). Catalysed by heme o synthase: cyoE (ARADI_0013).
- 4-Methyl-5-(2-phosphooxyethyl)thiazole + 4-Amino-5-hydroxymethyl-2-methylpyrimidine diphosphate => Thiamin monophosphate. 4-Amino-5-hydroxymethyl-2-methylpyrimidine diphosphate + 4-Methyl-5-(2-phosphooxyethyl)thiazole <=> Diphosphate + Thiamin monophosphate (R03223, EC 2.5.1.3). Catalysed by thiamine-phosphate pyrophosphorylase: thiE.
- Tetrahydrofolate <=> THF-L-glutamate. ATP + Tetrahydrofolate + L-Glutamate <=> ADP + Orthophosphate + THF-L-glutamate (R00942, EC 6.3.2.17). Catalysed by dihydrofolate synthase / folylpolyglutamate synthase: folC.
- 4-Amino-5-hydroxymethyl-2-methylpyrimidine => 4-Amino-2-methyl-5-(phosphooxymethyl)pyrimidine. ATP + 4-Amino-5-hydroxymethyl-2-methylpyrimidine <=> ADP + 4-Amino-2-methyl-5-(phosphooxymethyl)pyrimidine (R03471, EC 2.7.1.49). Catalysed by hydroxymethylpyrimidine/phosphomethylpyrimidine kinase: thiD.
- Enzyme N6-(dihydrolipoyl)lysine <=> Enzyme N6-(lipoyl)lysine. Enzyme N6-(dihydrolipoyl)lysine + NAD+ <=> Enzyme N6-(lipoyl)lysine + NADH + H+ (R07618, EC 1.8.1.4). Catalysed by dihydrolipoyl dehydrogenase: lpdA (ARADI_0380).
- L-Cysteine => [Enzyme]-S-sulfanylcysteine. [Enzyme]-cysteine + L-Cysteine <=> [Enzyme]-S-sulfanylcysteine + L-Alanine (R07460, EC 2.8.1.7). Catalysed by cysteine desulfurase: iscS (ARADI_0368).
- THF-polyglutamate <=> THF-polyglutamate. ATP + THF-polyglutamate(n) + L-Glutamate <=> ADP + Orthophosphate + THF-polyglutamate(n+1) (R04241, EC 6.3.2.17). Catalysed by dihydrofolate synthase / folylpolyglutamate synthase: folC.

Other genes on the map:
- folK (ARADI_0290): 2-amino-4-hydroxy-6-hydroxymethyldihydropteridinepyrophosphokinase [K00950; EC 2.7.6.3]

Modules complete in this genome:
- Lipoic acid biosynthesis, plants and bacteria, octanoyl-ACP => dihydrolipoyl-E2/H (M00881)
